A KEGG organism pathway
Organism: Bifidobacterium animalis subsp. lactis DSM 10140 (Prokaryotes > Bacteria > Actinomycetota > Bifidobacterium)
Genes are placed on KEGG's reference pathway by orthology. The organism may not use every step.

## Reaction sequence 1
Step 1: beta-D-Glucose 6-phosphate => D-Glucono-1,5-lactone 6-phosphate. beta-D-Glucose 6-phosphate + NADP+ <=> D-Glucono-1,5-lactone 6-phosphate + NADPH + H+ (R02736, EC 1.1.1.363, 1.1.1.49). Catalysed by glucose-6-phosphate 1-dehydrogenase: Balat_1038. Alternatively: beta-D-Glucose 6-phosphate + NAD+ <=> D-Glucono-1,5-lactone 6-phosphate + NADH + H+ (R10907, EC 1.1.1.363). Catalysed by glucose-6-phosphate 1-dehydrogenase: Balat_1038.
Step 2: D-Glucono-1,5-lactone 6-phosphate => 6-Phospho-D-gluconate. D-Glucono-1,5-lactone 6-phosphate + H2O <=> 6-Phospho-D-gluconate (R02035, EC 3.1.1.31). Catalysed by 6-phosphogluconolactonase: Balat_1040.
Step 3: 6-Phospho-D-gluconate => D-Ribulose 5-phosphate. 6-Phospho-D-gluconate + NADP+ <=> D-Ribulose 5-phosphate + CO2 + NADPH + H+ (R01528, EC 1.1.1.44). Catalysed by 6-phosphogluconate dehydrogenase: Balat_1041. Alternatively: 6-Phospho-D-gluconate + NAD+ <=> D-Ribulose 5-phosphate + CO2 + NADH + H+ (R10221, EC 1.1.1.343). Catalysed by 6-phosphogluconate dehydrogenase: Balat_1041.
Step 4: D-Ribulose 5-phosphate <=> D-Xylulose 5-phosphate (R01529, EC 5.1.3.1). Catalysed by ribulose-phosphate 3-epimerase: Balat_0791.
Step 5: From the product of step 3: D-Ribulose 5-phosphate <=> D-Ribose 5-phosphate. D-Ribose 5-phosphate <=> D-Ribulose 5-phosphate (R01056, EC 5.3.1.6). Catalysed by ribose 5-phosphate isomerase A: Balat_0420.
Step 6: D-Ribose 5-phosphate + D-Xylulose 5-phosphate <=> Sedoheptulose 7-phosphate + D-Glyceraldehyde 3-phosphate. Sedoheptulose 7-phosphate + D-Glyceraldehyde 3-phosphate <=> D-Ribose 5-phosphate + D-Xylulose 5-phosphate (R01641, EC 2.2.1.1). Catalysed by transketolase: Balat_0842.
Step 7: Sedoheptulose 7-phosphate + D-Glyceraldehyde 3-phosphate <=> D-Erythrose 4-phosphate + D-Fructose 6-phosphate (R08575, EC 2.2.1.2). Catalysed by transaldolase: Balat_0843.
Step 8: D-Erythrose 4-phosphate + D-Xylulose 5-phosphate <=> D-Fructose 6-phosphate + D-Glyceraldehyde 3-phosphate. D-Fructose 6-phosphate + D-Glyceraldehyde 3-phosphate <=> D-Erythrose 4-phosphate + D-Xylulose 5-phosphate (R01067, EC 2.2.1.1). Catalysed by transketolase: Balat_0842.
Step 9: D-Fructose 6-phosphate <=> alpha-D-Glucose 6-phosphate. alpha-D-Glucose 6-phosphate <=> D-Fructose 6-phosphate (R13199, EC 5.3.1.9). Catalysed by glucose-6-phosphate isomerase: Balat_0293.
Step 10: alpha-D-Glucose 6-phosphate <=> beta-D-Glucose 6-phosphate (R02739, EC 5.3.1.9). Catalysed by glucose-6-phosphate isomerase: Balat_0293.

## Further reactions
* D-Fructose 1,6-bisphosphate <=> D-Glyceraldehyde 3-phosphate. D-Fructose 1,6-bisphosphate <=> Glycerone phosphate + D-Glyceraldehyde 3-phosphate (R01068, EC 4.1.2.13). Catalysed by fructose-bisphosphate aldolase, class II: Balat_0128.
* D-Ribose 5-phosphate <=> 5-Phospho-alpha-D-ribose 1-diphosphate. ATP + D-Ribose 5-phosphate <=> AMP + 5-Phospho-alpha-D-ribose 1-diphosphate (R01049, EC 2.7.6.1). Catalysed by ribose-phosphate pyrophosphokinase: Balat_0742, Balat_1500.
* D-Xylulose 5-phosphate => D-Glyceraldehyde 3-phosphate. D-Xylulose 5-phosphate + Orthophosphate <=> Acetyl phosphate + D-Glyceraldehyde 3-phosphate + H2O (R01621, EC 4.1.2.9). Catalysed by xylulose-5-phosphate/fructose-6-phosphate phosphoketolase: Balat_0971.
* alpha-D-Glucose 6-phosphate <=> beta-D-Fructose 6-phosphate (R02740, EC 5.3.1.9). Catalysed by glucose-6-phosphate isomerase: Balat_0293.
* D-Ribose <=> D-Ribose 5-phosphate. ATP + D-Ribose <=> ADP + D-Ribose 5-phosphate (R01051, EC 2.7.1.15). Catalysed by ribokinase: Balat_1501.
* alpha-D-Ribose 1-phosphate <=> D-Ribose 5-phosphate (R01057, EC 5.4.2.2). Catalysed by phosphoglucomutase: Balat_0425.
* Deoxyribose <=> 2-Deoxy-D-ribose 5-phosphate. 2-Deoxy-D-ribose 5-phosphate + ADP <=> Deoxyribose + ATP (R02750, EC 2.7.1.15). Catalysed by ribokinase: Balat_1501.

This pathway is Pentose phosphate pathway - Bifidobacterium animalis subsp. lactis DSM 10140.
KEGG pathway blt00030
Class: Metabolism > Carbohydrate metabolism

The pentose phosphate pathway is a process of glucose turnover that produces NADPH as reducing equivalents and pentoses as essential parts of nucleotides. There are two different phases in the pathway. One is irreversible oxidative phase in which glucose-6P is converted to ribulose-5P by oxidative decarboxylation, and NADPH is generated. The other is reversible non-oxidative phase in which phosphorylated sugars are interconverted to generate xylulose-5P, ribulose-5P, and ribose-5P. Phosphoribosyl pyrophosphate (PRPP) formed from ribose-5P is an activated compound used in the biosynthesis of histidine and purine/pyrimidine nucleotides. This pathway map also shows the Entner-Doudoroff pathway where 6-P-gluconate is dehydrated and then cleaved into pyruvate and glyceraldehyde-3P.

## Modules complete in this genome
* Pentose phosphate pathway (Pentose phosphate cycle) (M00004)
* PRPP biosynthesis, ribose-5P => PRPP (M00005)
* Pentose phosphate pathway, oxidative phase, glucose-6P => ribulose-5P (M00006)
* Pentose phosphate pathway, non-oxidative phase, fructose-6P => ribose-5P (M00007)
